One subsystem of 525283.9 (emmamglass/Bacterial_Pathogens_GENRE_Database), a genome-scale metabolic model of Fusobacterium nucleatum subsp. nucleatum ATCC 23726: 3 reactions and 3 genes.
The model file names no subsystems; reactions are grouped by the subsystem or pathway that their identifiers have in BiGG, VMH, KEGG or MetaCyc, so a group may be only a fragment of its pathway.
The model names genes by KEGG entries, such as fhw:RN87_05310. These are probably homologs, not this organism's own genes.

- 3-Aminopropanal + H2O + NAD <-> beta-Alanine + NADH + 2 H+ in the cytosol. 3-aminopropanal:NAD+ oxidoreductase (EC 1.2.1.-, 1.2.1.19, 1.2.1.3), encoded by fhw:RN87_05310.
- Acrylyl-CoA + FADH2 -> FAD + Propionyl-CoA in the cytosol. Propanoyl-Coa:(Acceptor) 2,3-Oxidoreductase (EC 1.3.99.3), encoded by psyt:DSAG12_01122.
- H+ + Malonyl-CoA -> CO2 + Acetyl-CoA in the cytosol. Malonyl-CoA Decarboxylase (EC 4.1.1.9), encoded by sme:SMa0151.

Genes: fhw:RN87_05310, psyt:DSAG12_01122, sme:SMa0151

Subsystem: beta-Alanine metabolism